A KEGG organism pathway
Organism: Vibrio sp. D3 (Prokaryotes > Bacteria > other Gammaproteobacteria > Vibrio)
The steps and any description are KEGG's general ones. This genome's genes are matched to them by orthology.
Only part of this genome's gene assignments is listed here.

Reaction sequence 1 (genes listed for only part of it):
(1) 2-Oxoglutarate + Enzyme N6-(lipoyl)lysine => [Dihydrolipoyllysine-residue succinyltransferase] S-succinyldihydrolipoyllysine. 2-Oxoglutarate + Thiamin diphosphate <=> 3-Carboxy-1-hydroxypropyl-ThPP + CO2 (R00621, EC 1.2.4.2). Catalysed by 2-oxoglutarate dehydrogenase E1 component: sucA (ACHFJ9_12290). Then: 3-Carboxy-1-hydroxypropyl-ThPP + Enzyme N6-(lipoyl)lysine <=> [Dihydrolipoyllysine-residue succinyltransferase] S-succinyldihydrolipoyllysine + Thiamin diphosphate (R03316, EC 1.2.4.2). Catalysed by 2-oxoglutarate dehydrogenase E1 component: sucA. Alternatively: 2-Oxoglutarate + Enzyme N6-(lipoyl)lysine <=> [Dihydrolipoyllysine-residue succinyltransferase] S-succinyldihydrolipoyllysine + CO2 (R01700, EC 1.2.4.2). Catalysed by 2-oxoglutarate dehydrogenase E1 component: sucA.
(2) [Dihydrolipoyllysine-residue succinyltransferase] S-succinyldihydrolipoyllysine <=> Succinyl-CoA + Enzyme N6-(dihydrolipoyl)lysine. Succinyl-CoA + Enzyme N6-(dihydrolipoyl)lysine <=> CoA + [Dihydrolipoyllysine-residue succinyltransferase] S-succinyldihydrolipoyllysine (R02570, EC 2.3.1.61). Catalysed by 2-oxoglutarate dehydrogenase E2 component (dihydrolipoamide succinyltransferase): odhB (ACHFJ9_12295).
(3) Enzyme N6-(dihydrolipoyl)lysine <=> Enzyme N6-(lipoyl)lysine. Reaction R07618.
* Alternative to steps 1-2: 2-Oxoglutarate <=> Succinyl-CoA. 2 Reduced ferredoxin + Succinyl-CoA + CO2 + 2 H+ <=> 2 Oxidized ferredoxin + 2-Oxoglutarate + CoA (R01197, EC 1.2.7.11, 1.2.7.3). Catalysed by 2-oxoglutarate/2-oxoacid ferredoxin oxidoreductase subunit alpha: ACHFJ9_02610; 2-oxoglutarate/2-oxoacid ferredoxin oxidoreductase subunit beta: ACHFJ9_02615.
(4) Succinyl-CoA <=> Succinate. ATP + Succinate + CoA <=> ADP + Orthophosphate + Succinyl-CoA (R00405, EC 6.2.1.5). Catalysed by succinyl-CoA synthetase alpha subunit: sucD (ACHFJ9_12305); succinyl-CoA synthetase beta subunit: sucC (ACHFJ9_12300).
(5) Succinate <=> Fumarate. Quinone + Succinate <=> Hydroquinone + Fumarate (R02164, EC 1.3.5.1). Catalysed by succinate dehydrogenase flavoprotein subunit: sdhA (ACHFJ9_12280); succinate dehydrogenase membrane anchor subunit: sdhD (ACHFJ9_12275); succinate dehydrogenase flavoprotein subunit: frdA (ACHFJ9_21885); succinate dehydrogenase subunit C: frdC (ACHFJ9_21895); succinate dehydrogenase subunit D: frdD (ACHFJ9_21900).
(6) Fumarate <=> (S)-Malate. Reaction R01082.
(7) (S)-Malate <=> Oxaloacetate. (S)-Malate + NAD+ <=> Oxaloacetate + NADH + H+ (R00342, EC 1.1.1.37). Catalysed by malate dehydrogenase: mdh (ACHFJ9_09615).

Reaction sequence 2 (genes listed for only part of it):
(1) Oxaloacetate + Acetyl-CoA <=> Citrate. Citrate + CoA <=> Acetyl-CoA + H2O + Oxaloacetate (R00351, EC 2.3.3.5). Catalysed by 2-methylcitrate synthase: prpC (ACHFJ9_15905).
(2) Citrate <=> Isocitrate. Citrate <=> cis-Aconitate + H2O (R01325, EC 4.2.1.3). Catalysed by aconitate hydratase 2 / 2-methylisocitrate dehydratase: acnB (ACHFJ9_19885). Then: Isocitrate <=> cis-Aconitate + H2O (R01900, EC 4.2.1.3). Catalysed by aconitate hydratase 2 / 2-methylisocitrate dehydratase: acnB. Alternatively: Citrate <=> Isocitrate (R01324, EC 4.2.1.3). Catalysed by aconitate hydratase 2 / 2-methylisocitrate dehydratase: acnB.
(3) Isocitrate => 2-Oxoglutarate. Reaction R01899 then R00268 or R00267 or R00709.

Further reactions:
* Pyruvate <=> Acetyl-CoA. 2 Reduced ferredoxin + Acetyl-CoA + CO2 + 2 H+ <=> 2 Oxidized ferredoxin + Pyruvate + CoA (R01196, EC 1.2.7.11). Catalysed by 2-oxoglutarate/2-oxoacid ferredoxin oxidoreductase subunit alpha: ACHFJ9_02610; 2-oxoglutarate/2-oxoacid ferredoxin oxidoreductase subunit beta: ACHFJ9_02615.
* Pyruvate + Thiamin diphosphate => 2-(alpha-Hydroxyethyl)thiamine diphosphate. Pyruvate + Thiamin diphosphate <=> 2-(alpha-Hydroxyethyl)thiamine diphosphate + CO2 (R00014, EC 1.2.4.1). Catalysed by pyruvate dehydrogenase E1 component: aceE (ACHFJ9_19985).
* 2-(alpha-Hydroxyethyl)thiamine diphosphate + Enzyme N6-(lipoyl)lysine <=> [Dihydrolipoyllysine-residue acetyltransferase] S-acetyldihydrolipoyllysine + Thiamin diphosphate (R03270, EC 1.2.4.1). Catalysed by pyruvate dehydrogenase E1 component: aceE.
* [Dihydrolipoyllysine-residue acetyltransferase] S-acetyldihydrolipoyllysine <=> Acetyl-CoA + Enzyme N6-(dihydrolipoyl)lysine. Acetyl-CoA + Enzyme N6-(dihydrolipoyl)lysine <=> CoA + [Dihydrolipoyllysine-residue acetyltransferase] S-acetyldihydrolipoyllysine (R02569, EC 2.3.1.12). Catalysed by pyruvate dehydrogenase E2 component (dihydrolipoyllysine-residue acetyltransferase): aceF (ACHFJ9_19980).
* Oxaloacetate => Phosphoenolpyruvate. ATP + Oxaloacetate <=> ADP + Phosphoenolpyruvate + CO2 (R00341, EC 4.1.1.49). Catalysed by phosphoenolpyruvate carboxykinase (ATP): pckA (ACHFJ9_08695).

This pathway is Citrate cycle (TCA cycle) - Vibrio sp. D3.
KEGG pathway vii00020
Class: Metabolism > Carbohydrate metabolism

The citrate cycle (TCA cycle, Krebs cycle) is an important aerobic pathway for the final steps of the oxidation of carbohydrates and fatty acids. The cycle starts with acetyl-CoA, the activated form of acetate, derived from glycolysis and pyruvate oxidation for carbohydrates and from beta oxidation of fatty acids. The two-carbon acetyl group in acetyl-CoA is transferred to the four-carbon compound of oxaloacetate to form the six-carbon compound of citrate. In a series of reactions two carbons in citrate are oxidized to CO2 and the reaction pathway supplies NADH for use in the oxidative phosphorylation and other metabolic processes. The pathway also supplies important precursor metabolites including 2-oxoglutarate. At the end of the cycle the remaining four-carbon part is transformed back to oxaloacetate. According to the genome sequence data, many organisms seem to lack genes for the full cycle, but contain genes for specific segments.

Modules complete in this genome:
* Citrate cycle, first carbon oxidation, oxaloacetate => 2-oxoglutarate (M00010)
* Citrate cycle, second carbon oxidation, 2-oxoglutarate => oxaloacetate (M00011)
* Gluconeogenesis, oxaloacetate => fructose-6P (M00003)
* Methylcitrate cycle (M00982)
